Glycolysis/gluconeogenesis in Prevotella disiens JCM 6334 = ATCC 29426
Subsystem of AGORA 1.03 Prevotella disiens JCM 6334 = ATCC 29426, a genome-scale metabolic model of Prevotella disiens JCM 6334 = ATCC 29426. It holds 24 reactions and 25 genes.

- D-Glycerate 2-phosphate ⇌ H2O + Phosphoenolpyruvate in the cytosol. Enolase (EC 4.2.1.11), encoded by g.208292.CDS.911 or g.208292.CDS.1119.
- ADP + H+ + Phosphoenolpyruvate → ATP + pyruvate in the cytosol. Pyruvate Kinase (EC 2.7.1.40), encoded by g.208292.CDS.840.
- (S)-lactate + NAD+ ⇌ H+ + NADH + pyruvate in the cytosol. L-Lactate Dehydrogenase (EC 1.1.1.27), no gene assigned.
- ATP + phosphate + pyruvate → AMP + H+ + Phosphoenolpyruvate + Diphosphate in the cytosol. Pyruvate,phosphate dikinase. (EC 2.7.9.1), encoded by g.208292.CDS.609.
- beta D-glucose ⇌ D-glucose in the cytosol. aldose 1-epimerase (glucose), reversible, encoded by g.208292.CDS.746.
- ATP + D-glucose → ADP + D-Glucose 6-phosphate + H+ in the cytosol. Hexokinase (D-Glucose:ATP) (EC 2.7.1.1, 2.7.1.2), encoded by g.208292.CDS.478.
- D-Glucose 6-phosphate ⇌ beta-D-glucose 6-phosphate in the cytosol. alpha-D-Glucose 6-phosphate ketol-isomerase (EC 5.1.3.15, 5.3.1.9), encoded by g.208292.CDS.1489.
- beta-D-glucose 6-phosphate ⇌ D-Fructose 6-phosphate in the cytosol. beta-D-Glucose 6-phosphate ketol-isomerase (EC 5.3.1.9), encoded by g.208292.CDS.1489.
- ATP + D-Fructose 6-phosphate → ADP + D-Fructose 1,6-bisphosphate + H+ in the cytosol. Phosphofructokinase (EC 2.7.1.11), encoded by g.208292.CDS.629 or (g.208292.CDS.2339 or g.208292.CDS.2007).
- D-Fructose 1,6-bisphosphate ⇌ Dihydroxyacetone phosphate + Glyceraldehyde 3-phosphate in the cytosol. Fructose-Bisphosphate Aldolase (EC 4.1.2.13), encoded by g.208292.CDS.814.
- Dihydroxyacetone phosphate ⇌ Glyceraldehyde 3-phosphate in the cytosol. Triose-Phosphate Isomerase (EC 5.3.1.1), encoded by g.208292.CDS.760.
- Glyceraldehyde 3-phosphate + NAD+ + phosphate ⇌ 3-Phospho-D-glyceroyl phosphate + H+ + NADH in the cytosol. Glyceraldehyde-3-Phosphate Dehydrogenase (EC 1.2.1.12, 1.2.1.59), encoded by g.208292.CDS.1802.
- 3-Phospho-D-glyceroyl phosphate ⇌ 2,3-bisphosphonato-D-glycerate(5-) + H+ in the cytosol. Diphosphoglyceromutase (EC 5.4.2.4), encoded by g.208292.CDS.2167 or g.208292.CDS.1325.
- 3-Phospho-D-glycerate + ATP ⇌ 3-Phospho-D-glyceroyl phosphate + ADP in the cytosol. Phosphoglycerate Kinase (EC 2.7.2.3), encoded by g.208292.CDS.2131 or g.208292.CDS.1908.
- D-Fructose 1,6-bisphosphate + H2O → D-Fructose 6-phosphate + phosphate in the cytosol. Fructose-Bisphosphatase (EC 3.1.3.11), encoded by g.208292.CDS.2398.
- D-Fructose 6-phosphate + Diphosphate → D-Fructose 1,6-bisphosphate + H+ + phosphate in the cytosol. Pyrophosphate--fructose 6-phosphate 1-phosphotransferase, beta subunit (EC 2.7.1.90), encoded by g.208292.CDS.585.
- D-Glucose 6-phosphate ⇌ D-Fructose 6-phosphate in the cytosol. Glucose-6-Phosphate Isomerase (EC 5.3.1.9), encoded by g.208292.CDS.1489.
- beta D-Glucose 1-phosphate ⇌ beta-D-glucose 6-phosphate in the cytosol. phosphoglucomutase, encoded by g.208292.CDS.1378 or g.208292.CDS.1378.
- D-Glucose 1-phosphate ⇌ D-Glucose 6-phosphate in the cytosol. Phosphoglucomutase (EC 5.4.2.2, 5.4.2.5, 5.4.2.8), encoded by g.208292.CDS.1592 or g.208292.CDS.1378.
- ATP + beta D-glucose → ADP + beta-D-glucose 6-phosphate + H+ in the cytosol. ATPD-glucose 6-phosphotransferase, encoded by g.208292.CDS.478.
- dihydrolipoamide + NAD+ → H+ + lipoamide + NADH in the cytosol. pyruvate dehydrogenase (dihydrolipoamide dehydrogenase), encoded by g.208292.CDS.323.
- GTP + Oxaloacetate → CO2 + GDP + Phosphoenolpyruvate in the cytosol. Phosphoenolpyruvate Carboxykinase (GTP), encoded by g.208292.CDS.2412.
- ATP + D-Tagatose 6-phosphate → ADP + H+ + D-Tagatose 1,6-biphosphate in the cytosol. Phosphofructokinase (EC 2.7.1.11, 2.7.1.144, 2.7.1.56), encoded by g.208292.CDS.629 or (g.208292.CDS.2339 or g.208292.CDS.2007).
- D-Glycerate 2-phosphate ⇌ 3-Phospho-D-glycerate in the cytosol. Phosphoglycerate Mutase (EC 5.4.2.1, 5.4.2.11, 5.4.2.12), encoded by g.208292.CDS.2002 or g.208292.CDS.1678.